['CO2 exchange'] in an organism or community that the file does not name
Subsystem of Empty model structure (CompBtBs/COBRAxy), a genome-scale metabolic model of an organism or community that the file does not name. It holds 1 reaction.

Boundary reactions, extracellular, leaves the system: CO2x.